One subsystem of AGORA2 Streptococcus agalactiae BSU252, a genome-scale metabolic model of Streptococcus agalactiae BSU252, version 2.01: 19 reactions and 12 genes.

- Water + Sucrose 6-phosphate -> D-Fructose + D-Glucose 6-phosphate in the cytosol. beta-fructofuranosidase (EC 3.2.1.26), no gene assigned.
- ADP alpha-D-glucoside(2-) -> ADP + Glycogen + proton in the cytosol. glycogen synthase (ADPGlc) (EC 2.4.1.21), encoded by SAG0092_RS116930.
- Glycogen + hydrogenphosphate -> D-Glucose 1-phosphate in the cytosol. glycogen phosphorylase, encoded by glgP or SAG0092_RS111655.
- 3-Phospho-D-glyceroyl phosphate + D-Glucose 1-phosphate -> 3-Phospho-D-glycerate + Alpha-D-Glucose 1,6-bisphosphate in the cytosol. 3 phospho D glyceroyl phosphate alpha D glucose 1 phosphate 6 phosphotransferase, encoded by SAG0092_RS116660.
- 2 D-Glucose 1-phosphate + proton -> Alpha-D-Glucose 1,6-bisphosphate + D-glucose in the cytosol. D Glucose 1 phosphate D glucose 1 phosphate 6 phosphotransferase irreversible, encoded by WP_001062634.1.
- 2 Sucrose <-> 1F-beta-D-Fructosylsucrose + D-glucose in the cytosol. Sucrose:sucrose 1F-beta-D-fructosyltransferase, encoded by SAG0092_RS119625 or QOR44_RS01680.
- maltopentaose + hydrogenphosphate <-> D-Glucose 1-phosphate + Maltotetraose in the cytosol. Maltodextrin phosphorylase (maltopentaose) (EC 2.4.1.1), encoded by glgP or SAG0092_RS111655.
- Maltohexaose + hydrogenphosphate <-> D-Glucose 1-phosphate + maltopentaose in the cytosol. Maltodextrin phosphorylase (maltohexaose) (EC 2.4.1.1), encoded by glgP or SAG0092_RS111655.
- maltoheptaose + hydrogenphosphate <-> D-Glucose 1-phosphate + Maltohexaose in the cytosol. Maltodextrin phosphorylase (maltoheptaose) (EC 2.4.1.1), encoded by glgP or SAG0092_RS111655.
- Maltose + Maltohexaose -> D-glucose + maltoheptaose in the cytosol. Amylomaltase (maltohexaose) (EC 2.4.1.25), encoded by SAG0092_RS111650.
- Maltose + maltopentaose -> D-glucose + Maltohexaose in the cytosol. Amylomaltase (maltopentaose) (EC 2.4.1.25), encoded by SAG0092_RS111650.
- Maltose + Maltotetraose -> D-glucose + maltopentaose in the cytosol. Amylomaltase (maltotetraose) (EC 2.4.1.25), encoded by SAG0092_RS111650.
- Water + Maltose 6-phosphate -> D-Glucose 6-phosphate + D-glucose in the cytosol. maltose-6-phosphate hydrolase (EC 3.2.1.122), no gene assigned.
- Water + maltotriose -> D-glucose + Maltose in the cytosol. Maltodextrin Glucosidase (Maltotriose) (EC 3.2.1.20), no gene assigned.
- Maltose + maltotriose -> D-glucose + Maltotetraose in the cytosol. Amylomaltase (maltotriose) (EC 2.4.1.25), encoded by SAG0092_RS111650.
- Acetyl-CoA + Maltose <-> Acetyl-maltose + Coenzyme A in the cytosol. maltose O-acetyltransferase (EC 2.3.1.79), encoded by SAG0092_RS110650.
- 399 Water + pullulan (n=1200 repeat units, alpha-1,4 and alph-1,6 bounds) -> 400 maltotriose in the extracellular space. pullulane hydrolysis by alpha-1,6 pullulanase and alpha-amylase (EC 3.2.1.41), no gene assigned.
- Water + alpha,alpha-Trehalose 6-phosphate -> D-Glucose 6-phosphate + D-glucose in the cytosol. trehalose-6-phosphate hydrolase (EC 3.2.1.93), encoded by SAG0092_RS118320.
- Water + Trehalose -> 2 D-glucose in the cytosol. Alpha, Alpha-Trehalase (EC 3.2.1.28), encoded by SAG0092_RS117695 or WP_000966723.1.

Genes: SAG0092_RS111650, SAG0092_RS116660, WP_001062634.1, glgP, SAG0092_RS111655, SAG0092_RS116930, SAG0092_RS110650, SAG0092_RS119625, QOR44_RS01680, SAG0092_RS118320, SAG0092_RS117695, WP_000966723.1

Subsystem: Starch and sucrose metabolism